AGORA2 Escherichia coli PA2: Glutamate metabolism
Organism: Escherichia coli PA2
10 reactions and 18 genes.

reaction | equation | compartment | EC | gene rule | PMID
glutamate racemase | D-Glutamate <-> L-glutamate | cytosol | 5.1.1.3 | 1005487.3.4091.peg | -
4-aminobutyrate transaminase | 4-Aminobutanoate + 2-Oxoglutarate <-> L-glutamate + Succinic semialdehyde | cytosol | 2.6.1.19 | ECPA2_RS15585 or ECPA2_RS08530 | -
L-Alanine Transaminase | 2-Oxoglutarate + L-alanine <-> L-glutamate + Pyruvate | cytosol | 2.6.1.2 | 1005487.3.3020.peg | -
Glutamine Synthetase | ATP + L-glutamate + Ammonium -> ADP + L-glutamine + H+ + phosphate | cytosol | 6.3.1.2 | 1005487.3.4696_18.peg | -
glutaminase | L-glutamine + H2O -> L-glutamate + Ammonium | cytosol | 1.4.1.13, 1.4.7.1, 3.5.1.2, 3.5.1.38, 4.3.3.6, 6.3.4.2, 6.3.5.2, 6.3.5.4, 6.3.5.5 | 1005487.3.2032.peg or 1005487.3.700.peg | -
Glutamate Decarboxylase | L-glutamate + H+ -> 4-Aminobutanoate + CO2 | cytosol | 4.1.1.15 | ECPA2_RS00495 or ECPA2_RS15065 or ECPA2_RS04320 or ECPA2_RS00445 | -
L-Glutamate:NADP+ oxidoreductase (transaminating) | 2 L-glutamate + NADP+ <-> 2-Oxoglutarate + L-glutamine + H+ + NADPH | cytosol | 1.4.1.13 | ECPA2_RS05795 and (ECPA2_RS05790 or ECPA2_RS08650) | -
glutamate synthase (NADH2) | 2-Oxoglutarate + L-glutamine + H+ + NADH -> 2 L-glutamate + NAD+ | cytosol | 1.4.1.13 | 1005487.3.3696_2.peg or 1005487.3.4035_1.peg or 1005487.3.4036_2.peg | -
1-pyrroline-5-carboxylate dehydrogenase | 1-Pyrroline-5-carboxylate + 2 H2O + NAD+ -> L-glutamate + H+ + NADH | cytosol | 1.5.1.12 | ECPA2_RS17950 | -
1-pyrroline-5-carboxylate dehydrogenase | L-Glutamate 5-semialdehyde + H2O + NAD+ -> L-glutamate + 2 H+ + NADH | cytosol | 1.5.1.12 | ECPA2_RS17950 | -